One subsystem of 1262812.0 (lanl/friendlyNets), a genome-scale metabolic model of Clostridium sp. CAG:470: 10 reactions and 13 genes.
The model file names no subsystems; reactions are grouped by the subsystem or pathway that their identifiers have in BiGG, VMH, KEGG or MetaCyc, so a group may be only a fragment of its pathway.

- Glyceraldehyde3-phosphate + NAD + Phosphate ⇌ 1,3-Bisphospho-D-glycerate + NADH + H+ in the cytosol. D-Glyceraldehyde-3-phosphate:NAD+ oxidoreductase(phosphorylating) (EC 1.2.1.12, 1.2.1.59), encoded by CDE14260.1.
- 3-Phosphoglycerate + ATP ⇌ ADP + 1,3-Bisphospho-D-glycerate in the cytosol. ATP:3-phospho-D-glycerate 1-phosphotransferase (EC 2.7.2.3), encoded by CDE14185.1.
- beta-D-Glucose 6-phosphate ⇌ D-fructose-6-phosphate in the cytosol. beta-D-Glucose 6-phosphate ketol-isomerase (EC 5.3.1.9), encoded by CDE15117.1.
- NAD + L-Lactate ⇌ NADH + Pyruvate + H+ in the cytosol. (S)-Lactate:NAD+ oxidoreductase (EC 1.1.1.27), encoded by CDE14775.1.
- ATP + Pyruvate → ADP + Phosphoenolpyruvate + H+ in the cytosol. ATP:pyruvate 2-O-phosphotransferase (EC 2.7.1.40), encoded by CDE15115.1.
- 2-Phospho-D-glycerate ⇌ H2O + Phosphoenolpyruvate in the cytosol. 2-phospho-D-glycerate hydro-lyase (phosphoenolpyruvate-forming) (EC 4.2.1.11), encoded by CDE13906.1.
- CoA + Pyruvate + 2 Oxidizedferredoxin → CO2 + Acetyl-CoA + H+ + 2 Reducedferredoxin in the cytosol. pyruvate:ferredoxin 2-oxidoreductase (CoA-acetylating) (EC 1.2.7.-, 1.2.7.1), encoded by CDE14076.1 or CDE14074.1 or CDE14075.1 or CDE14077.1.
- Glyceraldehyde3-phosphate ⇌ Glycerone-phosphate in the cytosol. D-glyceraldehyde-3-phosphate aldose-ketose-isomerase (EC 5.3.1.1), encoded by CDE14187.1.
- 2-Phospho-D-glycerate ⇌ 3-Phosphoglycerate in the cytosol. 2-Phospho-D-glycerate 2,3-phosphomutase (EC 5.4.2.1, 5.4.2.11, 5.4.2.12), encoded by CDE14188.1.
- Ethanol + NAD ⇌ NADH + H+ + Acetaldehyde in the cytosol. Ethanol:NAD+ oxidoreductase (EC 1.1.1.1, 1.1.1.71), encoded by CDE13802.1.

Genes: CDE15115.1, CDE14260.1, CDE15117.1, CDE14775.1, CDE14187.1, CDE14185.1, CDE14188.1, CDE13802.1, CDE13906.1, CDE14076.1, CDE14074.1, CDE14075.1, CDE14077.1

Subsystem: Glycolysis / Gluconeogenesis